Histidine metabolism in Enterococcus faecalis TX0860
Subsystem of AGORA2 Enterococcus faecalis TX0860, a genome-scale metabolic model of Enterococcus faecalis TX0860, version 2.01. It holds 4 reactions and 4 genes.

- N-Formimidoyl-L-glutamate + H2O + H+ => Formamide + L-glutamate in the cytosol. formimidoylglutamase (EC 3.5.3.8), encoded by HMPREF9515_RS04570.
- L-histidine => Ammonium + Urocanate in the cytosol. Histidase (EC 4.3.1.3), encoded by WP_002390646.1.
- H2O + imidazole-4-acetaldehyde + NAD+ => 2 H+ + imidazol-4-ylacetate + NADH in the cytosol. Imidazole Acetaldeyde Dehydrogenase (EC 1.2.1.3), encoded by WP_002359363.1.
- H2O + N-Formyl-L-aspartate <=> L-aspartate + Formate in the cytosol. N-Formyl-L-aspartate amidohydrolase, encoded by HMPREF9515_RS15910.

Genes: HMPREF9515_RS04570, WP_002390646.1, WP_002359363.1, HMPREF9515_RS15910